AGORA2 Escherichia coli KTE47: Tryptophan metabolism
Organism: Escherichia coli KTE47
18 reactions and 29 genes.

1. 5-Hydroxy-L-Tryptophan Decarboxy-Lyase, EC 4.1.1.28
   5-hydroxy-L-tryptophan + H+ → CO2 + Serotonin  (cytosol)
   Genes: A1S3_RS00275 or WP_001553804.1

2. 5-Hydroxykynurenamine Decarboxy-Lyase, EC 4.1.1.28
   5-hydroxykynurenine + H+ → 5-Hydroxykynurenamine + CO2  (cytosol)
   Genes: A1S3_RS00275 or WP_001553804.1

3. Acetyl Coenzyme A C-Acetyltransferase, EC 2.3.1.9
   2 Acetyl-CoA ⇌ Acetoacetyl-CoA + CoA  (cytosol)
   Genes: (A1S3_RS01460 or WP_000531976.1 or A1S3_RS09030 or WP_000438705.1) or (A1S3_RS01460 or WP_000656017.1 or A1S3_RS06625 or WP_000786536.1 or A1S3_RS09030 or A1S3_RS09585)

4. anthranilate synthase, EC 4.1.3.27
   chorismate + L-glutamine → anthranilate + L-glutamate + H+ + Pyruvate  (cytosol)
   Genes: 1182654.3.1779_2_5.peg or 1182654.3.1780_1.peg or 1182654.3.2498_1.peg

5. anthranilate phosphoribosyltransferase, EC 2.4.2.18
   anthranilate + 5-Phospho-alpha-D-ribose 1-diphosphate → Diphosphate + N-(5-Phospho-D-ribosyl)anthranilate  (cytosol)
   Genes: 1182654.3.1779_2_5.peg

6. phosphoribosylanthranilate isomerase, EC 5.3.1.24
   N-(5-Phospho-D-ribosyl)anthranilate ⇌ 1-(2-Carboxyphenylamino)-1-deoxy-D-ribulose 5-phosphate  (cytosol)
   Genes: 1182654.3.1778_9_6.peg

7. indole-3-glycerol-phosphate synthase, EC 4.1.1.48
   1-(2-Carboxyphenylamino)-1-deoxy-D-ribulose 5-phosphate + H+ → C-(3-Indolyl)-glycerol 3-phosphate + CO2 + H2O  (cytosol)
   Genes: 1182654.3.1778_9_6.peg

8. tryptophan synthase (indoleglycerol phosphate), EC 4.2.1.20
   C-(3-Indolyl)-glycerol 3-phosphate + L-serine → Glyceraldehyde 3-phosphate + H2O + L-tryptophan  (cytosol)
   Genes: 1182654.3.1776_10.peg or 1182654.3.1777_11.peg

9. (1S,2R)-1-C-(indol-3-yl)glycerol 3-phosphate, EC 4.2.1.20
   C-(3-Indolyl)-glycerol 3-phosphate ⇌ Glyceraldehyde 3-phosphate + Indole  (cytosol)
   Genes: (A1S3_RS14225 and A1S3_RS14230) or A1S3_RS18910

10. tryptophan synthase (indole), EC 4.2.1.122, 4.2.1.20
   Indole + L-serine → H2O + L-tryptophan  (cytosol)
   Genes: (A1S3_RS14230 and A1S3_RS14225) or A1S3_RS18910

11. L-Tryptophan Decarboxy-Lyase, EC 4.1.1.28
   H+ + L-tryptophan → CO2 + Tryptamine  (cytosol)
   Genes: A1S3_RS00275 or WP_001553804.1

12. Tryptophan 2-monooxygenase, EC 1.13.12.3
   O2 + L-tryptophan → CO2 + H2O + Indole-3-acetamide  (cytosol)

13. Tryptophanase (L-tryptophan) irreversible
   H2O + L-tryptophan → Indole + Ammonium + Pyruvate  (cytosol)

14. anthranilate synthase 2, EC 4.1.3.27
   chorismate + Ammonium → anthranilate + H2O + H+ + Pyruvate  (cytosol)
   Genes: (A1S3_RS14210 and A1S3_RS14215) or (WP_001552498.1 or A1S3_RS19010)

15. 5-(2-Formylethyl)-4,6-dihydroxypicolinate: NADP+ Oxidoreductase
   5-(beta-Formylethyl)-4,6-dihydroxypicolinate + H2O + NADP+ ⇌ 5-(beta-Carboxyethyl)-4,6-dihydroxypicolinate + 2 H+ + NADPH  (cytosol)
   Genes: WP_001289165.1 or A1S3_RS03555 or WP_001553553.1

16. 5-(2-Formylethyl)-4,6-dihydroxypicolinate: NAD+ Oxidoreductase
   5-(beta-Formylethyl)-4,6-dihydroxypicolinate + H2O + NAD+ ⇌ 5-(beta-Carboxyethyl)-4,6-dihydroxypicolinate + 2 H+ + NADH  (cytosol)
   Genes: WP_001289165.1 or WP_001553553.1 or A1S3_RS03555

17. Catalase, EC 1.11.1.6
   2 3-hydroxyanthranilate + 4 O2 → Cinnavalininate + 2 Hydrogen peroxide + 4 H+ + 2 superoxide  (cytosol)
   Genes: A1S3_RS12565 or A1S3_RS00345

18. Picolinic Acid Decarboxylase, EC 4.1.1.45
   cis,cis-2-amino-3-(3-oxoprop-1-enyl)but-2-enedioate + H+ → 2-aminomuconate 6-semialdehyde(1-) + CO2  (cytosol)
   Genes: WP_001309803.1

Genes: A1S3_RS00275, WP_001553804.1, A1S3_RS01460, WP_000531976.1, A1S3_RS09030, WP_000438705.1, WP_000656017.1, A1S3_RS06625, WP_000786536.1, A1S3_RS09585, 1182654.3.1779_2_5.peg, 1182654.3.1780_1.peg, 1182654.3.2498_1.peg, A1S3_RS14210, A1S3_RS14215, WP_001552498.1, A1S3_RS19010, WP_001289165.1, A1S3_RS03555, WP_001553553.1, A1S3_RS12565, A1S3_RS00345, 1182654.3.1778_9_6.peg, WP_001309803.1, 1182654.3.1776_10.peg, 1182654.3.1777_11.peg, A1S3_RS14230, A1S3_RS14225, A1S3_RS18910